One subsystem of bin_011 (David-Lee86/min-com-choc), a genome-scale metabolic model of an organism or community that the file does not name: 6 reactions and 8 genes.

1. GDP diphosphokinase
   ATP + GDP -> AMP + ppGpp + H+  (cytosol)
   Genes: (bin_011_contig15_9353_11587_-) or (bin_011_contig9_78414_79094_-)

2. guanosine-3',5'-bis(diphosphate) 3'-diphosphatase
   ppGpp + H2O -> diphosphate + GDP  (cytosol)
   Genes: (bin_011_contig15_9353_11587_-) or (bin_011_contig9_78414_79094_-)

3. ATP:GTP 3'-pyrophosphotransferase
   ATP + GTP -> pppGpp + AMP + H+  (cytosol)
   Genes: (bin_011_contig15_9353_11587_-) or (bin_011_contig9_78414_79094_-)

4. guanosine-3',5'-bis(diphosphate) 3'-diphosphatase
   pppGpp + H2O -> GTP + diphosphate  (cytosol)
   Genes: (bin_011_contig15_9353_11587_-) or (bin_011_contig9_78414_79094_-)

5. Guanosine 3'-diphosphate 5'-triphosphate 5'-phosphohydrolase
   H2O + pppGpp -> H+ + phosphate + ppGpp  (cytosol)
   Genes: (bin_011_contig32_48926_49504_-) or (bin_011_contig2_18216_18731_+) or (bin_011_contig2_17568_17990_+) or (bin_011_contig2_21314_22120_+) or (bin_011_contig2_18758_19075_+)

6. ATP:nucleoside-diphosphate phosphatransferase
   ATP + GDP -> ADP + GTP  (cytosol)
   Genes: bin_011_contig4_23821_24258_+

Subsystem: ppGpp biosynthesis